Terpenoid backbone biosynthesis in an organism or community that the file does not name
Subsystem of FNEB6-bin-2 (celawson87/reverseEcology), a genome-scale metabolic model of an organism or community that the file does not name. It holds 11 reactions and 8 genes.
The model file names no subsystems; reactions are grouped by the subsystem or pathway that their identifiers have in BiGG, VMH, KEGG or MetaCyc, so a group may be only a fragment of its pathway.

- NADPH + H+ + 1-Hydroxy-2-methyl-2-butenyl 4-diphosphate -> H2O + NADP + DMAPP in the cytosol. dimethyallyl diphosphate:NADP+ oxidoreductase (EC 1.17.1.2), encoded by FNEB6-bin-2_CDS_2573.
- Isopentenyldiphosphate + DMAPP -> PPi + H+ + Geranyldiphosphate in the cytosol. Dimethylallyl-diphosphate:isopentenyl-diphosphate (EC 2.5.1.1), encoded by FNEB6-bin-2_CDS_3116.
- Isopentenyldiphosphate + Geranyldiphosphate -> PPi + H+ + Farnesyldiphosphate in the cytosol. Geranyl-diphosphate:isopentenyl-diphosphate geranyltrans-transferase (EC 2.5.1.10), encoded by FNEB6-bin-2_CDS_2041 or FNEB6-bin-2_CDS_3116.
- Isopentenyldiphosphate + Farnesyldiphosphate -> PPi + H+ + Geranylgeranyl diphosphate in the cytosol. trans trans Farnesyl diphosphate isopentenyl diphosphate farnesyltranstransferase (EC 2.5.1.29), encoded by FNEB6-bin-2_CDS_2041 or FNEB6-bin-2_CDS_3116 or FNEB6-bin-2_CDS_3109.
- NADH + H+ + 1-Hydroxy-2-methyl-2-butenyl 4-diphosphate -> H2O + NAD + DMAPP in the cytosol. 1-hydroxy-2-methyl-2-(E)-butenyl 4-diphosphate reductase (dmpp) (EC 1.17.1.2), encoded by FNEB6-bin-2_CDS_2573.
- ATP + Mevalonic acid <-> ADP + H+ + 5-phosphomevalonate in the cytosol. ATP:(R)-mevalonate 5-phosphotransferase (EC 2.7.1.36), encoded by FNEB6-bin-2_CDS_2364.
- NADH + H+ + 1-Hydroxy-2-methyl-2-butenyl 4-diphosphate -> H2O + NAD + Isopentenyldiphosphate in the cytosol. isopentenyl diphosphate NAD oxidoreductase (EC 1.17.1.2), encoded by FNEB6-bin-2_CDS_2573.
- CTP + 2-C-methyl-D-erythritol4-phosphate <-> PPi + 4--cytidine5-diphospho-2-C-methyl-D-erythritol in the cytosol. CTP: 2-C-Methyl-D-erythritol 4-phosphate cytidylyltransferase (EC 2.7.7.60), encoded by FNEB6-bin-2_CDS_2396.
- ATP + 4--cytidine5-diphospho-2-C-methyl-D-erythritol <-> ADP + H+ + 2-phospho-4--cytidine5-diphospho-2-C-methyl-D-erythritol in the cytosol. ATP 4 Cytidine 5 diphospho 2 C methyl D erythritol 2 phosphotransferase (EC 2.7.1.148), encoded by FNEB6-bin-2_CDS_2514.
- 2-phospho-4--cytidine5-diphospho-2-C-methyl-D-erythritol <-> CMP + 2-C-methyl-D-erythritol2-4-cyclodiphosphate in the cytosol. 2 Phospho 4 cytidine 5 diphospho 2 C methyl D erythritol CMP lyase cyclizing (EC 4.6.1.12), encoded by FNEB6-bin-2_CDS_2410.
- NADPH + H+ + 1-Hydroxy-2-methyl-2-butenyl 4-diphosphate -> H2O + NADP + Isopentenyldiphosphate in the cytosol. isopentenyl-diphosphate:NAD(P)+ oxidoreductase (EC 1.17.1.2), encoded by FNEB6-bin-2_CDS_2573.

Genes: FNEB6-bin-2_CDS_2573, FNEB6-bin-2_CDS_2041, FNEB6-bin-2_CDS_3116, FNEB6-bin-2_CDS_3109, FNEB6-bin-2_CDS_2410, FNEB6-bin-2_CDS_2514, FNEB6-bin-2_CDS_2364, FNEB6-bin-2_CDS_2396